Cardiolipin Biosynthesis CL(10:0/12:0/24:1(11Z)/24:1(11Z)) (SMP0003199, PW003997)

Organism: Saccharomyces cerevisiae
Category: Metabolite Pathway / Metabolic

Description
The biosynthesis of cardiolipin (CL) begins in the endoplasmic reticulum. Glycerone phosphate interacts with an NADPH resulting in the release of NADP and glycerol 3-phosphate. Glycerol 3-phosphate reacts with glycerol-3-phosphate O-acyltransferase resulting in the release of 1-acyl-sn-glycerol 3-phosphate (lysophosphatidic acid or LysoPA). The resulting compound reacts with an acyl-CoA via lysophosphatidate acyltransferase, resulting in the release of a phosphatidic acid (PA or 1,2-diacyl-sn-glycerol 3-phosphate). Phosphatidic acid is transported to the mitochondrial outer membrane. Once in, it gets transported into the mitochondrial inner membrane. The phosphatidic acid reacts with cytidine triphosphate through a phosphatidate cytidyltransferase resulting in the release of a CDP-diacylglycerol (CDP-DG). The resulting compound reacts with a glycerol 3-phosphate through a CDP-diacylglycerol-glycerol-3-phosphate 3-phosphatidyltransferase resulting in the release of cytidine monophosphate and phosphatidylglycerophosphate (PGP). PGP reacts with phosphatidylglycerophosphatase GEP4 resulting in the release of phosphatidylglycerol (PG). PG reacts with a CDP-DG through a cardiolipin synthase resulting in the release of CL and cytidine monophosphate. Cardiolipin remodelling begins with the removal of an acyl chain to form 1-monolysocardiolipin (1-MLCL) via the lipase Cld1p. This is followed by the enzyme Taz1p transferring an acyl chain from a phospholipid (e.g. phosphatidylcholine) to reform cardiolipin.

Reactions
1. Hydrogen Ion + Glycerone phosphate + NADPH => NADP + Glycerol 3-phosphate
2. (2E)-Hexadecenoyl-CoA + Glycerol 3-phosphate => Coenzyme A + 1-palmitoylglycerol 3-phosphate; catalyst: Glycerol-3-phosphate O-acyltransferase (GPT2, SCT1)
3. Palmityl-CoA + 1-palmitoylglycerol 3-phosphate => Coenzyme A + PA(10:0/12:0); catalyst: oleoyl-CoA: lysophosphatidate acyltransferase (LOA1, ALE1, TGL4, SLC1, TGL5)
4. Transport: PA(10:0/12:0) [Endoplasmic Reticulum] => PA(10:0/12:0) [Mitochondrial Outer Membrane]; transporter: ERMES COMPLEX (MMM1, MDM12, MDM10, MDM34)
5. Transport: PA(10:0/12:0) [Mitochondrial Outer Membrane] => PA(10:0/12:0) [Inner Membrane]; transporter: Ups1/Mdm35p heterodimer (UPS1, MDM35)
6. PA(10:0/12:0) + Cytidine triphosphate + Hydrogen Ion => CDP-DG(10:0/12:0) + Pyrophosphate; catalyst: Phosphatidate cytidylyltransferase (CDS1, TAM41); EC 2.7.7.41
7. CDP-DG(10:0/12:0) + Glycerol 3-phosphate => Cytidine monophosphate + PGP(16:0/16:0) + Hydrogen Ion; catalyst: CDP-diacylglycerol--glycerol-3-phosphate 3-phosphatidyltransferase (PGS1); EC 2.7.8.5
8. Water + PGP(16:0/16:0) => PG(16:0/16:0) + Phosphate; catalyst: Phosphatidylglycerophosphatase GEP4, mitochondrial (GEP4); EC 3.1.3.27
9. PG(16:0/16:0) + CDP-DG(24:1(11Z)/24:1(11Z)) => Cytidine monophosphate + Hydrogen Ion + CL(10:0/12:0/24:1(11Z)/24:1(11Z)); catalyst: Cardiolipin synthase (CMP-forming) (CRD1); EC 2.7.8.41
10. CL(10:0/12:0/24:1(11Z)/24:1(11Z)) => CL(10:0/12:0/24:1(11Z)/24:1(11Z)) (the change is not specified)
11. CL(10:0/12:0/24:1(11Z)/24:1(11Z)) => 1-MLCL(0:0/16:0/16:0/16:0); catalyst: lipase Cldp1 (CENPK1137D_3078)
12. 1-MLCL(0:0/16:0/16:0/16:0) => 2-MLCL(16:0/16:0/16:0/0:0)
13. 2-MLCL(16:0/16:0/16:0/0:0) => 2-MLCL(16:0/16:0/16:0/0:0) (the change is not specified)
14. 2-MLCL(16:0/16:0/16:0/0:0) => CL(10:0/12:0/24:1(11Z)/24:1(11Z)); catalyst: transacylase Taz1p (CENPK1137D_1833)

Proteins
Glycerol-3-phosphate O-acyltransferase 2 (GPT2, P36148); Glycerol-3-phosphate O-acyltransferase 1 (SCT1, P32784); acyl-CoA:lyso-phospholipid acyltransferase (ALE1, Q08548); Probable 1-acyl-sn-glycerol-3-phosphate acyltransferase (SLC1, P33333); Lipase 4 (TGL4, P36165); Lysophosphatidic acid:oleoyl-CoA acyltransferase 1 (LOA1, Q06508); Lipase 5 (TGL5, Q12043); CDP-diacylglycerol--glycerol-3-phosphate 3-phosphatidyltransferase (PGS1, P25578); Phosphatidate cytidylyltransferase, mitochondrial (TAM41, P53230); Phosphatidylglycerophosphatase GEP4, mitochondrial (GEP4, P38812); Protein UPS1, mitochondrial (UPS1, Q05776); Mitochondrial distribution and morphology protein 34 (MDM34, P53083); Phosphatidate cytidylyltransferase (CDS1, P38221); Mitochondrial distribution and morphology protein 35 (MDM35, O60200); Maintenance of mitochondrial morphology protein 1 (MMM1, P41800); Mitochondrial distribution and morphology protein 10 (MDM10, P18409); Mitochondrial distribution and morphology protein 12 (MDM12, Q92328); Cardiolipin synthase (CMP-forming) (CRD1, Q07560); lipase Cldp1 (CENPK1137D_3078, N1P9W4); transacylase Taz1p (CENPK1137D_1833, N1NWI7)

Metabolites
(2E)-Hexadecenoyl-CoA; 1-MLCL(0:0/16:0/16:0/16:0); 1-palmitoylglycerol 3-phosphate; 2-MLCL(16:0/16:0/16:0/0:0); CDP-DG(10:0/12:0); CDP-DG(24:1(11Z)/24:1(11Z)); CL(10:0/12:0/24:1(11Z)/24:1(11Z)); Coenzyme A; Cytidine monophosphate; Cytidine triphosphate; Glycerol 3-phosphate; Glycerone phosphate; Hydrogen Ion; NADP; NADPH; PA(10:0/12:0); PG(16:0/16:0); PGP(16:0/16:0); Palmityl-CoA; Phosphate; Pyrophosphate; Water

References
PMID 8196651, PMID 7961476, PMID 15210723, PMID 7476212, PMID 8789261, PMID 9169874, PMID 11544256, PMID 8196765, PMID 24374639, PMID 7608137, PMID 1332308, PMID 8972579, PMID 8203164